One subsystem of L_lactis_3A (DriesClose/Validation-PaRMMoSaHN), a genome-scale metabolic model of an organism or community that the file does not name: 8 reactions and 3 genes.

reaction | equation | compartment | EC | gene rule | PMID
3alpha-Hydroxy-5beta-cholanate:NAD+ oxidoreductase | NAD + Lithocholate <=> H+ + NADH + 3-Oxo-5beta-cholanate | cytosol | 1.1.1.52 | EABAIN_05235 | -
lithocholate dehydrogenase | NADP + Lithocholate <=> H+ + NADPH + 3-Oxo-5beta-cholanate | cytosol | 1.1.1.392 | EABAIN_04195 | -
3beta-hydroxycholanate 3-dehydrogenase (NAD+) forming isoLCA | NAD + Isolithocholate <=> H+ + NADH + 3-Oxo-5beta-cholanate | cytosol | 1.1.1.357 | EABAIN_04295 | -
3beta-hydroxycholanate 3-dehydrogenase (NADP+) forming isoLCA | NADP + Isolithocholate <=> H+ + NADPH + 3-Oxo-5beta-cholanate | cytosol | 1.1.1.357 | EABAIN_04295 | -
3beta-hydroxycholanate 3-dehydrogenase (NAD+) forming isoDCA | NAD + 3beta,12alpha-dihydroxy-5beta-cholan-24-oate <=> H+ + NADH + (5beta,12alpha)-12-hydroxy-3-oxocholan-24-oate | cytosol | 1.1.1.357 | EABAIN_04295 | -
3alpha-hydroxycholanate dehydrogenase (NADP+) utilizing DCA | NADP + Deoxycholate <=> H+ + NADPH + (5beta,12alpha)-12-hydroxy-3-oxocholan-24-oate | cytosol | 1.1.1.392 | EABAIN_04195 | -
3alpha-hydroxycholanate dehydrogenase (NAD+) utilizing DCA | NAD + Deoxycholate <=> H+ + NADH + (5beta,12alpha)-12-hydroxy-3-oxocholan-24-oate | cytosol | - | EABAIN_05235 | -
3beta-hydroxycholanate 3-dehydrogenase (NADP+) forming isoDCA | NADP + 3beta,12alpha-dihydroxy-5beta-cholan-24-oate <=> H+ + NADPH + (5beta,12alpha)-12-hydroxy-3-oxocholan-24-oate | cytosol | 1.1.1.357 | EABAIN_04295 | -

Genes: EABAIN_05235, EABAIN_04195, EABAIN_04295

Subsystem: ISOBILE-BIOSYN